# Bacterial chemotaxis - Cupriavidus sp. Agwp_2
KEGG pathway cupa02030
Organism: Cupriavidus sp. Agwp_2 (Prokaryotes > Bacteria > Betaproteobacteria > Cupriavidus)
The steps and any description are KEGG's general ones. This genome's genes are matched to them by orthology.
Class: Cellular Processes > Cell motility

Chemotaxis is the process by which cells sense chemical gradients in their environment and then move towards more favorable conditions. In chemotaxis, events at the receptors control autophosphorylation of the CheA histidine kinase, and the phosphohistidine is the substrate for the response regulator CheY, which catalyzes the transfer of the phosphoryl group to a conserved aspartate. The resulting CheY-P can interact with the switch mechanism in the motor. This interaction causes a change in behavior, such as in direction or speed of rotation of flagella.

Interactions and regulation (reference wiring, genes placed by orthology):
- cheA activates cheY/LPA45_25170 [cheY], LPA45_25105 [cheB] and LPA45_28225 [cheV] by phosphorylation.
- LPA45_25105 [cheB] activates and inhibits LPA45_25155 [mcp]/LPA45_26525 [mcp]/LPA45_10485 [tsr] and LPA45_25160 [aer] by demethylation.
- LPA45_25160 [aer] activates the complex of LPA45_25120 [cheW]/LPA45_25165 [cheW] + cheA.
- LPA45_25155 [mcp]/LPA45_26525 [mcp]/LPA45_10485 [tsr] activates the complex of LPA45_25120 [cheW]/LPA45_25165 [cheW] + cheA.
- cheY/LPA45_25170 [cheY] acts indirectly on the complex of fliN + fliM + fliG.
- The complex of fliN + fliM + fliG acts indirectly on the complex of motA + motB.
- cheD activates LPA45_25155 [mcp]/LPA45_26525 [mcp]/LPA45_10485 [tsr] and LPA45_25160 [aer].
- LPA45_25115 [cheR] activates and inhibits LPA45_25155 [mcp]/LPA45_26525 [mcp]/LPA45_10485 [tsr] and LPA45_25160 [aer] by methylation.
- cheZ inhibits cheY/LPA45_25170 [cheY] by dephosphorylation.
- fliN inhibits cheY/LPA45_25170 [cheY] by dephosphorylation.
- D-Ribose activates LPA45_18460 [rbsB].
- Serine activates LPA45_10485 [tsr].
- LPA45_10485 [tsr] activates the complex of LPA45_25120 [cheW]/LPA45_25165 [cheW] + cheA.

Genes:
- LPA45_25155: methyl-accepting chemotaxis protein [K03406]
- LPA45_26525: methyl-accepting chemotaxis protein [K03406]
- LPA45_10485: methyl-accepting chemotaxis protein [K05874]
- LPA45_25160: methyl-accepting chemotaxis protein [K03776]
- LPA45_18460: ABC transporter substrate-binding protein [K10439]
- cheA (LPA45_25125): (GenBank) chemotaxis protein CheA [K03407; EC 2.7.13.3]
- LPA45_25120: chemotaxis protein CheW [K03408]
- LPA45_25165: chemotaxis protein CheW [K03408]
- cheY (LPA45_25100): (GenBank) chemotaxis response regulator CheY [K03413]
- LPA45_25170: response regulator [K03413]
- cheZ (LPA45_25095): (GenBank) protein phosphatase CheZ [K03414]
- LPA45_25105: chemotaxis response regulator protein-glutamate methylesterase [K03412; EC 3.1.1.61, 3.5.1.44]
- LPA45_28225: chemotaxis protein [K03415]
- cheD (LPA45_25110): (GenBank) chemoreceptor glutamine deamidase CheD [K03411; EC 3.5.1.44]
- LPA45_25115: chemotaxis protein CheR [K00575; EC 2.1.1.80]
- fliG (LPA45_26895): (GenBank) flagellar motor switch protein FliG [K02410]
- fliM (LPA45_24350): (GenBank) flagellar motor switch protein FliM [K02416]
- fliN (LPA45_24355): (GenBank) flagellar motor switch protein FliN [K02417]
- motA (LPA45_25135): (GenBank) flagellar motor stator protein MotA [K02556]
- motB (LPA45_25130): (GenBank) flagellar motor protein MotB [K02557]
